Cardiolipin Biosynthesis CL(18:1(11Z)/18:1(9Z)/18:2(9Z,12Z)/18:1(11Z)) (SMP0094095, PW095116)

Organism: Rattus norvegicus
Category: Metabolite Pathway / Metabolic

Description:
Cardiolipin (CL) is an important component of the inner mitochondrial membrane where it constitutes about 20% of the total lipid composition. It is essential for the optimal function of numerous enzymes that are involved in mitochondrial energy metabolism (Wikipedia). Cardiolipin biosynthesis occurs mainly in the mitochondria, but there also exists an alternative synthesis route for CDP-diacylglycerol that takes place in the endoplasmic reticulum. This second route may supplement this pathway. All membrane-localized enzymes are coloured dark green in the image. First, dihydroxyacetone phosphate (or glycerone phosphate) from glycolysis is used by the cytosolic enzyme glycerol-3-phosphate dehydrogenase [NAD(+)] to synthesize sn-glycerol 3-phosphate. Second, the mitochondrial outer membrane enzyme glycerol-3-phosphate acyltransferase esterifies an acyl-group to the sn-1 position of sn-glycerol 3-phosphate to form 1-acyl-sn-glycerol 3-phosphate (lysophosphatidic acid or LPA). Third, the enzyme 1-acyl-sn-glycerol-3-phosphate acyltransferase converts LPA into phosphatidic acid (PA or 1,2-diacyl-sn-glycerol 3-phosphate) by esterifying an acyl-group to the sn-2 position of the glycerol backbone. PA is then transferred to the inner mitochondrial membrane to continue cardiolipin synthesis. Fourth, magnesium-dependent phosphatidate cytidylyltransferase catalyzes the conversion of PA into CDP-diacylglycerol. Fifth, CDP-diacylglycerol--glycerol-3-phosphate 3-phosphatidyltransferase synthesizes phosphatidylglycerophosphate (PGP). Sixth, phosphatidylglycerophosphatase and protein-tyrosine phosphatase dephosphorylates PGP to form phosphatidylglycerol (PG). Last, cardiolipin synthase catalyzes the synthesis of cardiolipin by transferring a phosphatidyl group from a second CDP-diacylglycerol to PG. It requires a divalent metal cation cofactor.

Proteins:
Phosphatidate cytidylyltransferase (Cds2, G3V8W2); Phosphatidylglycerophosphatase and protein-tyrosine phosphatase 1 (Ptpmt1, G3V7B6); CDP-diacylglycerol--glycerol-3-phosphate 3-phosphatidyltransferase (Pgs1, D4A5W8); Cardiolipin synthase (CMP-forming) (Crls1, Q5U2V5); Glycerol-3-phosphate dehydrogenase [NAD(+)] (Gpd1l, D3ZAP9); Glycerol-3-phosphate acyltransferase 2, mitochondrial (Gpat2, D3ZI76); 1-acylglycerol-3-phosphate O-acyltransferase 1

Metabolites:
CDP-DG(18:1(11Z)/18:1(9Z)); CDP-DG(18:2(9Z,12Z)/18:1(11Z)); CL(18:1(11Z)/18:1(9Z)/18:2(9Z,12Z)/18:1(11Z)); Coenzyme A; Cytidine monophosphate; Cytidine triphosphate; Dihydroxyacetone phosphate; Glycerol 3-phosphate; Hydrogen Ion; LPA(18:1(11Z)/0:0); NAD; NADH; Oleoyl-CoA; PA(18:1(11Z)/18:1(9Z)); PG(18:1(11Z)/18:1(9Z)); PGP(18:1(11Z)/18:1(9Z)); Phosphate; Pyrophosphate; Water; cis-Vaccenoyl-CoA

Steps:
1. NADH + Dihydroxyacetone phosphate + Hydrogen Ion => NAD + Glycerol 3-phosphate; enzyme: Glycerol-3-phosphate dehydrogenase [NAD(+)], cytoplasmic (Gpd1l)
2. Glycerol 3-phosphate + cis-Vaccenoyl-CoA => Coenzyme A + LPA(18:1(11Z)/0:0); enzyme: Glycerol-3-phosphate acyltransferase 2, mitochondrial (Gpat2)
3. Oleoyl-CoA + LPA(18:1(11Z)/0:0) => Coenzyme A + PA(18:1(11Z)/18:1(9Z)); enzyme: 1-acylglycerol-3-phosphate O-acyltransferase 1
4. Transport: PA(18:1(11Z)/18:1(9Z)) [Mitochondrial Outer Membrane] => PA(18:1(11Z)/18:1(9Z)) [Mitochondrial Inner Membrane]
5. Cytidine triphosphate + PA(18:1(11Z)/18:1(9Z)) => CDP-DG(18:1(11Z)/18:1(9Z)) + Pyrophosphate; enzyme: Phosphatidate cytidylyltransferase (Cds2); EC 2.7.7.41
6. CDP-DG(18:1(11Z)/18:1(9Z)) + Glycerol 3-phosphate => Cytidine monophosphate + PGP(18:1(11Z)/18:1(9Z)); enzyme: CDP-diacylglycerol--glycerol-3-phosphate 3-phosphatidyltransferase (Pgs1); EC 2.7.8.5
7. PGP(18:1(11Z)/18:1(9Z)) + Water => PG(18:1(11Z)/18:1(9Z)) + Phosphate; enzyme: Phosphatidylglycerophosphatase and protein-tyrosine phosphatase 1 (Ptpmt1)
8. CDP-DG(18:2(9Z,12Z)/18:1(11Z)) + PG(18:1(11Z)/18:1(9Z)) => Cytidine monophosphate + CL(18:1(11Z)/18:1(9Z)/18:2(9Z,12Z)/18:1(11Z)); enzyme: Cardiolipin synthase (CMP-forming) (Crls1)

Linked pathways:
Glycolysis via Dihydroxyacetone phosphate

References:
PMID 15057822, PMID 22673903, PMID 15489334, PMID 15632090